One subsystem of Path2Models BMID000000140439, a genome-scale metabolic model of Weeksella virosa (strain ATCC 43766 / DSM 16922 / JCM 21250 / NBRC 16016 / NCTC 11634 / CL345/78): 17 reactions and 17 genes.
The model assigns no subsystems; reactions are grouped by the KEGG pathway of their KEGG reaction, so a group may be only a fragment of its pathway. Arrows are two-way because the pipeline did not curate directions.

- H2O + 1,4-dihydroxy-2-naphthoyl-CoA(4-) ⇌ H(+) + 4-(2'-carboxyphenyl)-4-oxobutyryl-CoA in the intracellular. 4-(2-carboxyphenyl)-4-oxobutanoyl-CoA dehydratase (cyclizing) (EC 4.1.3.36), encoded by Weevi_1873 or MetaCyc_GHXX_1943_MONOMER.
- diphosphate(3-) + AMP + 4-(2'-carboxyphenyl)-4-oxobutyryl-CoA ⇌ CoA + 2-succinatobenzoate + ATP in the intracellular. O-Succinylbenzoate:CoA ligase (AMP-forming) (EC 6.2.1.26), encoded by Weevi_2027.
- H2O + NADP(+) + 2-Polyprenyl-6-hydroxyphenol ⇌ H(+) + dioxygen + 2-Polyprenylphenol + NADPH in the intracellular. 2-polyprenylphenol,NADPH:oxygen oxidoreductase (6-hydroxylating), encoded by Weevi_0780.
- 3-(all-trans-octaprenyl)benzene-1,2-diol + H2O + NADP(+) ⇌ H(+) + 2-octaprenylphenol + dioxygen + NADPH in the intracellular. R04987 (EC 1.14.13.-), encoded by Weevi_0780.
- CO(2) + homogentisate ⇌ 3-(4-hydroxyphenyl)pyruvate + dioxygen in the intracellular. 4-Hydroxyphenylpyruvate:oxygen oxidoreductase (hydroxylating,decarboxylating) (EC 1.13.11.27), encoded by Weevi_0209 or MetaCyc_GHXX_210_MONOMER.
- 2-oxoglutarate + L-tyrosine zwitterion ⇌ 3-(4-hydroxyphenyl)pyruvate + L-glutamate in the intracellular. L-tyrosine:2-oxoglutarate aminotransferase (EC 2.6.1.1, 2.6.1.5, 2.6.1.57, 2.6.1.9), encoded by Weevi_1216 or Weevi_1692.
- chorismate(2-) ⇌ isochorismate(2-) in the intracellular. chorismate hydroxymutase (EC 5.4.4.2, 5.4.99.6), encoded by Weevi_0385.
- H(+) + 2-oxoglutarate + isochorismate(2-) ⇌ CO(2) + 2-succinyl-5-enolpyruvyl-6-hydroxy-3-cyclohexene-1-carboxylate in the intracellular. 2-succinyl-5-enolpyruvyl-6-hydroxy-3-cyclohexene-1-carboxylate synthase (EC 2.2.1.9), encoded by Weevi_0016 or MetaCyc_GHXX_16_MONOMER.
- 1,4-dihydroxy-2-naphthoate + all-trans-Octaprenyl diphosphate ⇌ diphosphate(3-) + CO(2) + 2-Demethylmenaquinone in the intracellular. all-trans-polyprenyl diphosphate:1,4-dihydroxy-2-naphthoate polyprenyltransferase (EC 2.5.1.74), encoded by Weevi_2023.
- H(+) + S-adenosyl-L-homocysteine + Menaquinone ⇌ S-adenosyl-L-methionine + 2-Demethylmenaquinone in the intracellular. S-adenosyl-L-methione:demethylmenaquinone methyltransferase (EC 2.1.1.163), encoded by Weevi_1788.
- H(+) + Phylloquinone + S-adenosyl-L-homocysteine ⇌ S-adenosyl-L-methionine + demethylphylloquinone in the intracellular. R06859 (EC 2.1.1.163), encoded by Weevi_1788.
- 1,4-dihydroxy-2-naphthoate + Phytyl diphosphate ⇌ diphosphate(3-) + CO(2) + demethylphylloquinone in the intracellular. R06858 (EC 2.5.1.-), encoded by Weevi_2023.
- H(+) + diphosphate(3-) + 4-Hydroxy-3-polyprenylbenzoate ⇌ 4-hydroxybenzoate + all-trans-Polyprenyl diphosphate in the intracellular. Polyisopentenylpyrolinate:4-hydroxybenzoate nonaprenyltransferase (EC 2.5.1.-, 2.5.1.39), encoded by Weevi_1114.
- 4-hydroxybenzoate + all-trans-Octaprenyl diphosphate ⇌ diphosphate(3-) + 4-hydroxy-3-octaprenylbenzoate in the intracellular. all-trans-octaprenyl-diphosphate:4-hydroxybenzoate 3-octaprenyltransferase (EC 2.5.1.-, 2.5.1.39), encoded by Weevi_1114 or MetaCyc_GHXX_620_MONOMER or MetaCyc_GHXX_1154_MONOMER.
- H2O + 4-hydroxybenzoyl-CoA(4-) ⇌ H(+) + CoA + 4-hydroxybenzoate in the intracellular. 4-Hydroxybenzoyl-CoA hydrolase (EC 3.1.2.23), encoded by MetaCyc_GHXX_1620_MONOMER.
- S-adenosyl-L-homocysteine + 2-Polyprenyl-3-methyl-6-methoxy-1,4-benzoquinone ⇌ S-adenosyl-L-methionine + 2-Polyprenyl-6-methoxy-1,4-benzoquinone in the intracellular. R08774 (EC 2.1.1.201), encoded by Weevi_1788.
- H(+) + S-adenosyl-L-homocysteine + 2-Octaprenyl-3-methyl-6-methoxy-1,4-benzoquinone ⇌ S-adenosyl-L-methionine + 6-methoxy-2-octaprenyl-1,4-benzoquinone in the intracellular. methyltransferase (EC 2.1.1.163, 2.1.1.201), encoded by Weevi_1788.

Subsystem: Ubiquinone and other terpenoid-quinone biosynthesis